Sulfur metabolism in an organism that the file does not name
Subsystem of ecKmarx (ecModels, model), a genome-scale metabolic model of an organism that the file does not name. It holds 4 reactions and 4 genes.

reaction | equation | compartment | EC | gene rule | PMID
3'-Phospho-5'-adenylyl sulfate 3'-phosphohydrolase | 3-phospho-5-adenylyl sulfate + H2O => 5-adenylyl sulfate + phosphate | cytoplasm | 3.1.3.7 | MET22 [KLMA_60279] | -
hydrogen-sulfide:NADP+ oxidoreductase | 3 H+ + 3 NADPH + sulphite => 3 H2O + hydrogen sulfide + 3 NADP(+) | cytoplasm | 1.8.1.2 | MET10 [KLMA_50471] and MET5 [KLMA_40494] | -
adenosine 3',5'-bisphosphate,sulphite:oxidized-thioredoxin oxidoreductase (3'-phosphoadenosine-5'-phosphosulfate -forming) | 3-phospho-5-adenylyl sulfate + TRX1 => adenosine 3',5'-bismonophosphate + H+ + sulphite + TRX1 disulphide | cytoplasm | 1.8.4.8 | MET16 [KLMA_70271] | -
adenosine 3',5'-bisphosphate,sulphite:oxidized-thioredoxin oxidoreductase (3'-phosphoadenosine-5'-phosphosulfate -forming) (reversible) | adenosine 3',5'-bismonophosphate + H+ + sulphite + TRX1 disulphide => 3-phospho-5-adenylyl sulfate + TRX1 | cytoplasm | 1.8.4.8 | MET16 [KLMA_70271] | -